Teichoic acid biosynthesis - Lactobacillus helveticus KLDS1.8701
KEGG pathway lhd00552
Organism: Lactobacillus helveticus KLDS1.8701 (Prokaryotes > Bacteria > Bacilli > Lactobacillus)
Derived from the reference map by orthology, which does not show that the pathway is active here.
Class: Metabolism > Glycan biosynthesis and metabolism

[Reactions]
* di-trans,poly-cis-Undecaprenyl diphosphate => di-trans,poly-cis-Undecaprenyl phosphate. di-trans,poly-cis-Undecaprenyl diphosphate + H2O <=> di-trans,poly-cis-Undecaprenyl phosphate + Orthophosphate (R05627, EC 3.6.1.27). Catalysed by undecaprenyl-diphosphatase: HUO_03540.
* D-Alanine + (DAG)1 (Glc)2 (GlcNAc)1 (Gro)2 (*)1 (P)2 => (Ala)1 (DAG)1 (Glc)2 (GlcNAc)1 (Gro)2 (*)1 (P)2. ATP + D-Alanine + G13185 <=> AMP + Diphosphate + G13186 (R12812, EC 6.1.1.13). Catalysed by D-alanine--poly(phosphoribitol) ligase subunit 1: HUO_00585; membrane protein involved in D-alanine export: HUO_00580; D-alanine transfer protein: HUO_00570; D-alanine--poly(phosphoribitol) ligase subunit 2: HUO_00575.
* D-Alanine + (DAG)1 (Gal)2 (Glc)1 (Gro)2 (*)1 (P)2 => (Ala)1 (DAG)1 (Gal)2 (Glc)1 (Gro)2 (*)1 (P)2. ATP + D-Alanine + G13192 <=> AMP + Diphosphate + G13193 (R12904, EC 6.1.1.13). Catalysed by D-alanine--poly(phosphoribitol) ligase subunit 1: HUO_00585; membrane protein involved in D-alanine export: HUO_00580; D-alanine transfer protein: HUO_00570; D-alanine--poly(phosphoribitol) ligase subunit 2: HUO_00575.
* UDP-N-acetyl-D-glucosamine + di-trans,poly-cis-Undecaprenyl phosphate => N-Acetyl-alpha-D-glucosaminyl-diphospho-ditrans,octacis-undecaprenol. UDP-N-acetyl-D-glucosamine + di-trans,poly-cis-Undecaprenyl phosphate <=> N-Acetyl-alpha-D-glucosaminyl-diphospho-ditrans,octacis-undecaprenol + UMP (R12859, EC 2.7.8.33). Catalysed by UDP-GlcNAc:undecaprenyl-phosphate/decaprenyl-phosphate GlcNAc-1-phosphate transferase: HUO_08685.
* N-Acetyl-alpha-D-glucosaminyl-diphospho-ditrans,octacis-undecaprenol + UDP-N-acetyl-D-mannosamine => N-Acetyl-beta-D-mannosaminyl-(1->4)-N-acetyl-alpha-D-glucosaminyl-diphospho-ditrans,octacis-undecaprenol. UDP-N-acetyl-D-mannosamine + N-Acetyl-alpha-D-glucosaminyl-diphospho-ditrans,octacis-undecaprenol <=> N-Acetyl-beta-D-mannosaminyl-(1->4)-N-acetyl-alpha-D-glucosaminyl-diphospho-ditrans,octacis-undecaprenol + UDP (R06129, EC 2.4.1.187). Catalysed by N-acetylglucosaminyldiphosphoundecaprenol N-acetyl-beta-D-mannosaminyltransferase: HUO_09430.
* CDP-glycerol + 4-O-[(2R)-1-Glycerophospho]-N-acetyl-beta-D-mannosaminyl-(1->4)-N-acetyl-alpha-D-glucosaminyl-diphospho-ditrans,octacis-undecaprenol => PolyGroP-WTA. n CDP-glycerol + 4-O-[(2R)-1-Glycerophospho]-N-acetyl-beta-D-mannosaminyl-(1->4)-N-acetyl-alpha-D-glucosaminyl-diphospho-ditrans,octacis-undecaprenol <=> n CMP + PolyGroP-WTA (R12861, EC 2.7.8.12). Catalysed by CDP-glycerol glycerophosphotransferase: HUO_09400.
* D-Alanine + alpha-Glycosylated WTA => (Ala)1 (Glc)1 (GlcNAc)1 (Gro)2 (ManNAc)1 (*)1 (P)2 (PP-Und)1. ATP + D-Alanine + alpha-Glycosylated WTA <=> AMP + Diphosphate + G13180 (R12863, EC 6.1.1.13). Catalysed by D-alanine--poly(phosphoribitol) ligase subunit 1: HUO_00585; membrane protein involved in D-alanine export: HUO_00580; D-alanine transfer protein: HUO_00570; D-alanine--poly(phosphoribitol) ligase subunit 2: HUO_00575.
* D-Alanine + beta-Glycosylated WTA => (Ala)1 (Glc)1 (GlcNAc)1 (Gro)1 (ManNAc)1 (Rib-ol)2 (*)1 (P)3 (PP-Und)1. ATP + D-Alanine + beta-Glycosylated WTA <=> AMP + Diphosphate + G13171 (R12867, EC 6.1.1.13). Catalysed by D-alanine--poly(phosphoribitol) ligase subunit 1: HUO_00585; membrane protein involved in D-alanine export: HUO_00580; D-alanine transfer protein: HUO_00570; D-alanine--poly(phosphoribitol) ligase subunit 2: HUO_00575.
* D-Alanine + alpha-O-GlcNAcylated WTA => (Ala)1 (GlcNAc)2 (Gro)2 (ManNAc)1 (Rib-ol)1 (*)1 (P)3 (PP-Und)1. ATP + D-Alanine + alpha-O-GlcNAcylated WTA <=> AMP + Diphosphate + G13175 (R12871, EC 6.1.1.13). Catalysed by D-alanine--poly(phosphoribitol) ligase subunit 1: HUO_00585; membrane protein involved in D-alanine export: HUO_00580; D-alanine transfer protein: HUO_00570; D-alanine--poly(phosphoribitol) ligase subunit 2: HUO_00575.
* D-Alanine + beta-O-GlcNAcylated WTA => (Ala)1 (GlcNAc)2 (Gro)2 (ManNAc)1 (Rib-ol)1 (*)1 (P)3 (PP-Und)1. ATP + D-Alanine + beta-O-GlcNAcylated WTA <=> AMP + Diphosphate + G13177 (R12873, EC 6.1.1.13). Catalysed by D-alanine--poly(phosphoribitol) ligase subunit 1: HUO_00585; membrane protein involved in D-alanine export: HUO_00580; D-alanine transfer protein: HUO_00570; D-alanine--poly(phosphoribitol) ligase subunit 2: HUO_00575.
* D-Alanine + (GlcNAc)2 (Gro)2 (ManNAc)1 (Rib-ol)1 (*)1 (P)3 (PP-Und)1 => (Ala)1 (GlcNAc)2 (Gro)2 (ManNAc)1 (Rib-ol)1 (*)1 (P)3 (PP-Und)1. ATP + D-Alanine + G13178 <=> AMP + Diphosphate + G13179 (R12875, EC 6.1.1.13). Catalysed by D-alanine--poly(phosphoribitol) ligase subunit 1: HUO_00585; membrane protein involved in D-alanine export: HUO_00580; D-alanine transfer protein: HUO_00570; D-alanine--poly(phosphoribitol) ligase subunit 2: HUO_00575.
* Phosphatidylglycerol + Glc2-DAG => GroP-Glc2DAG. Phosphatidylglycerol + Glc2-DAG <=> 1,2-Diacyl-sn-glycerol + GroP-Glc2DAG (R12900, EC 2.7.8.20). Catalysed by lipoteichoic acid synthase: HUO_03445, HUO_08230.
* Phosphatidylglycerol + GroP-Glc2DAG => Polyglycerolphosphate lipoteichoic acid. n Phosphatidylglycerol + GroP-Glc2DAG <=> n 1,2-Diacyl-sn-glycerol + Polyglycerolphosphate lipoteichoic acid (R12901). Catalysed by lipoteichoic acid synthase: HUO_03445, HUO_08230.
* UDP-D-glucose + 1,2-Diacyl-sn-glycerol => alpha-Glc-DAG. UDP-D-glucose + 1,2-Diacyl-sn-glycerol <=> UDP + alpha-Glc-DAG (R12902, EC 2.4.1.337). Catalysed by 1,2-diacylglycerol 3-alpha-glucosyltransferase: HUO_03430.
* UDP-D-galactose + alpha-Glc-DAG => GalGlc-DAG. UDP-D-galactose + alpha-Glc-DAG <=> UDP + GalGlc-DAG (R12903, EC 2.4.1.-). Catalysed by 1,2-diacylglycerol-3-alpha-glucose alpha-1,2-galactosyltransferase: HUO_03435.
* Phosphatidylglycerol + GroP-Gal-Glc-DAG => Polyglycerolphosphate lipoteichoic acid. n Phosphatidylglycerol + GroP-Gal-Glc-DAG <=> n 1,2-Diacyl-sn-glycerol + Polyglycerolphosphate lipoteichoic acid (R12813). Catalysed by lipoteichoic acid synthase: HUO_03445, HUO_08230.

[Other genes on the map]
* HUO_10125: transcriptional regulator [K01005; EC 2.7.8.-]
* HUO_10255: LytR family transcriptional regulator [K01005; EC 2.7.8.-]
* HUO_01925: LytR family transcriptional regulator [K01005; EC 2.7.8.-]
